Arginine and proline metabolism in Gardnerella vaginalis
Subsystem of 2702.518 (emmamglass/bacterialvaginosis_interactions), a genome-scale metabolic model of Gardnerella vaginalis. It holds 14 reactions and 12 genes.
The model file names no subsystems; reactions are grouped by the subsystem or pathway that their identifiers have in BiGG, VMH, KEGG or MetaCyc, so a group may be only a fragment of its pathway.
The model names genes by KEGG entries, such as lagg:B0E33_10030. These are probably homologs, not this organism's own genes.

1. 4-Guanidinobutanamide amidohydrolase (rxn38142_c), EC 3.5.1.4
   4-Guanidinobutanamide + H2O => 4-Guanidinobutanoate + NH3  (cytosol)
   Genes: lagg:B0E33_10030 or vei:Veis_0353

2. L-Ornithine Ammonia-Lyase (Cyclizing; L-Proline-Forming) (rxn00471_c), EC 4.3.1.12
   Ornithine => L-Proline + NH3  (cytosol)
   Genes: car:cauri_1343

3. 1-pyrroline-5-carboxylate reductase (rxn38909_c), EC 1.5.1.2
   NADP + L-Proline <=> 1-Pyrroline-5-carboxylate + NADPH + 2 H+  (cytosol)
   Genes: gvg:HMPREF0421_20704

4. 1-pyrroline-5-carboxylate reductase (rxn38910_c), EC 1.5.1.2
   NAD + L-Proline <=> NADH + 2 H+ + 1-Pyrroline-5-carboxylate  (cytosol)
   Genes: gvg:HMPREF0421_20704

5. Proline Racemase (rxn00933_c), EC 5.1.1.4
   L-Proline => D-Proline  (cytosol)
   Genes: hdi:HDIA_0807

6. HPROa (rxn30397_c), EC 1.5.1.2
   trans-4-Hydroxy-L-proline + NAD <=> 3-Hydroxy-L-1-pyrroline-5-carboxylate + NADH + 2 H+  (cytosol)
   Genes: gvg:HMPREF0421_20704

7. L-hydroxyproline dehydrogenase (NADP) (rxn30398_c), EC 1.5.1.2
   NADP + trans-4-Hydroxy-L-proline <=> NADPH + 2 H+ + 3-Hydroxy-L-1-pyrroline-5-carboxylate  (cytosol)
   Genes: gvg:HMPREF0421_20704

8. Ornithine Decarboxylase (rxn31977_c), EC 4.1.1.17
   Ornithine + H+ => CO2 + Putrescine  (cytosol)
   Genes: nsh:GXM_10276

9. Acetyl-Coa:Putrescine N-Acetyltransferase (rxn00855_c), EC 2.3.1.57
   Putrescine + Acetyl-CoA => N-Acetylputrescine + CoA + H+  (cytosol)
   Genes: frf:LO80_03075

10. L-erythro-4-Hydroxyglutamate:2-oxoglutarate aminotransferase (rxn32253_c), EC 2.6.1.1, 2.6.1.23
   (2S,4R)-2-amino-4-hydroxypentanedioate + 2-Oxoglutarate <=> (2R)-2-hydroxy-4-oxopentanedioate + L-Glutamate  (cytosol)
   Genes: gvh:HMPREF9231_1230

11. ATP-L-glutamate 5-phosphotransferase (rxn38123_c), EC 2.7.2.11
   ATP + L-Glutamate <=> ADP + L-Glutamyl 5-phosphate  (cytosol)
   Genes: gvh:HMPREF9231_1231

12. Glutamate-5-Semialdehyde Dehydrogenase, Glyoxysome (rxn34567_c), EC 1.2.1.41
   L-Glutamyl 5-phosphate + NADPH + H+ => L-Glutamate5-semialdehyde + NADP + Phosphate  (cytosol)
   Genes: gvh:HMPREF9231_0705

13. Amino-Acid N-Acetyltransferase (rxn33610_c), EC 2.3.1.1
   Acetyl-CoA + L-Glutamate => N-Acetyl-L-glutamate + CoA + H+  (cytosol)
   Genes: cig:E7741_00380

14. rxn05124 (rxn05124_c), EC 1.4.3.-, 1.4.3.M3
   gamma-L-Glutamylputrescine + H2O + O2 => gamma-glutamyl-gamma-butyraldehyde + H2O2 + NH3  (cytosol)
   Genes: bac:BamMC406_5161